Central Metabolism in Clostridium bolteae 90A9
Subsystem of EMBL GEMs Clostridium bolteae 90A9, a genome-scale metabolic model of Clostridium bolteae 90A9. It holds 4 reactions and 4 genes.
The model file names no subsystems; reactions are grouped by the subsystem or pathway that their identifiers have in BiGG, VMH, KEGG or MetaCyc, so a group may be only a fragment of its pathway.

1. Inositol 2-dehydrogenase, EC 1.1.1.18
   Myo-Inositol + NAD+ -> H+ + NADH + 2-Inosose  (cytosol)
   Genes: HMPREF1085_RS21810 or HMPREF1085_RS23545

2. 3-oxoacid CoA-transferase (Succinyl-CoA: 4-hydroxybutanoate)
   Gamma-hydroxybutyrate + Succinyl-CoA <-> Succinate + 4-Hydroxybutanoyl-CoA  (cytosol)

3. Pyruvate,phosphate dikinase., EC 2.7.9.1
   ATP + Phosphate + Pyruvate -> AMP + H+ + Phosphoenolpyruvate + Diphosphate  (cytosol)
   Genes: ppdK

4. Vinylacetyl-CoA Delta-isomerase, EC 5.3.3.3
   Vinylacetyl-CoA <-> Crotonoyl-CoA  (cytosol)
   Genes: HMPREF1085_RS20935

Genes: HMPREF1085_RS21810, HMPREF1085_RS23545, ppdK, HMPREF1085_RS20935